Cardiolipin Biosynthesis CL(18:1(11Z)/18:1(11Z)/18:3(6Z,9Z,12Z)/22:0) (SMP0081759, PW082775)

Organism: Arabidopsis thaliana
Category: Metabolite Pathway / Metabolic

Description
Cardiolipin (CL) is an important component of the inner mitochondrial membrane, and it is essential for the optimal function of numerous enzymes that are involved in mitochondrial energy metabolism (Wikipedia). Cardiolipin biosynthesis occurs mainly in the mitochondria. All membrane-localized enzymes are coloured dark green in the image. First, dihydroxyacetone phosphate (or glycerone phosphate) from glycolysis is used by the chloroplastic enzyme glycerol-3-phosphate dehydrogenase [NAD(+)] to synthesize sn-glycerol 3-phosphate. Second, the mitochondrial enzyme glycerol-3-phosphate acyltransferase esterifies an acyl-group to the sn-1 position of sn-glycerol 3-phosphate to form 1-acyl-sn-glycerol 3-phosphate (lysophosphatidic acid or LPA). Third, the enzyme 1-acyl-sn-glycerol-3-phosphate acyltransferase converts LPA into phosphatidic acid (PA or 1,2-diacyl-sn-glycerol 3-phosphate) by esterifying an acyl-group to the sn-2 position of the glycerol backbone. PA is then transferred to the inner mitochondrial membrane to continue cardiolipin synthesis. Fourth, magnesium-dependent phosphatidate cytidylyltransferase catalyzes the conversion of PA into CDP-diacylglycerol. Fifth, CDP-diacylglycerol--glycerol-3-phosphate 3-phosphatidyltransferase synthesizes phosphatidylglycerophosphate (PGP). Sixth, phosphatidylglycerophosphatase and protein-tyrosine phosphatase dephosphorylates PGP to form phosphatidylglycerol (PG). Last, cardiolipin synthase catalyzes the synthesis of cardiolipin by transferring a phosphatidyl group from a second CDP-diacylglycerol to PG. It requires a divalent metal cation cofactor.

Proteins
Cardiolipin synthase (CMP-forming), mitochondrial (CLS, Q93YW7); Phosphatidate cytidylyltransferase 1 (CDS1, O04928); 1-acyl-sn-glycerol-3-phosphate acyltransferase 3 (LPAT3, Q9SYC8); Putative dual specificity protein phosphatase DSP8 (AT2G35680, Q9ZQP1); glycerol-3-phosphate acyltransferase 1 (GPAT1, Q9SHJ5); CDP-diacylglycerol--glycerol-3-phosphate 3-phosphatidyltransferase 1, chloroplastic (PGP1, O80952); Glycerol-3-phosphate dehydrogenase [NAD(+)] 1, chloroplastic (DHAPRD, Q9SCX9)

Metabolites
CDP-DG(18:1(11Z)/18:1(11Z)); CDP-DG(18:3(6Z,9Z,12Z)/22:0); CL(18:1(11Z)/18:1(11Z)/18:3(6Z,9Z,12Z)/22:0); Coenzyme A; Cytidine monophosphate; Cytidine triphosphate; Dihydroxyacetone phosphate; Glycerol 3-phosphate; Hydrogen Ion; LPA(18:1(11Z)/0:0); NAD; NADH; PA(18:1(11Z)/18:1(11Z)); PG(18:1(11Z)/18:1(11Z)); PGP(18:1(11Z)/18:1(11Z)); Phosphate; Pyrophosphate; Water; cis-Vaccenoyl-CoA

Reactions and transport
1. NADH + Dihydroxyacetone phosphate + Hydrogen Ion => NAD + Glycerol 3-phosphate; enzyme: Glycerol-3-phosphate dehydrogenase [NAD(+)], chloroplastic (DHAPRD)
2. Glycerol 3-phosphate + cis-Vaccenoyl-CoA => Coenzyme A + LPA(18:1(11Z)/0:0); enzyme: glycerol-3-phosphate acyltransferase 1 (GPAT1)
3. LPA(18:1(11Z)/0:0) + cis-Vaccenoyl-CoA => Coenzyme A + PA(18:1(11Z)/18:1(11Z)); enzyme: 1-acyl-sn-glycerol-3-phosphate acyltransferase 3 (LPAT3)
4. Transport: PA(18:1(11Z)/18:1(11Z)) [Mitochondrial Outer Membrane] => PA(18:1(11Z)/18:1(11Z)) [Mitochondrial Inner Membrane]
5. Cytidine triphosphate + PA(18:1(11Z)/18:1(11Z)) => Pyrophosphate + CDP-DG(18:1(11Z)/18:1(11Z)); enzyme: Phosphatidate cytidylyltransferase 1 (CDS1); EC 2.7.7.41
6. CDP-DG(18:1(11Z)/18:1(11Z)) + Glycerol 3-phosphate => Cytidine monophosphate + PGP(18:1(11Z)/18:1(11Z)); enzyme: CDP-diacylglycerol--glycerol-3-phosphate 3-phosphatidyltransferase 1, chloroplastic (PGP1); EC 2.7.8.5
7. Water + PGP(18:1(11Z)/18:1(11Z)) => Phosphate + PG(18:1(11Z)/18:1(11Z)); enzyme: Putative dual specificity protein phosphatase DSP8 (AT2G35680)
8. CDP-DG(18:3(6Z,9Z,12Z)/22:0) + PG(18:1(11Z)/18:1(11Z)) => Cytidine monophosphate + CL(18:1(11Z)/18:1(11Z)/18:3(6Z,9Z,12Z)/22:0); enzyme: Cardiolipin synthase (CMP-forming), mitochondrial (CLS)

Linked pathways
Glycolysis via Dihydroxyacetone phosphate

References
PMID 22409430, PMID 22303259, PMID 9628582, PMID 27862469, PMID 14593172, PMID 12897259, PMID 11130712, PMID 14993207, PMID 9085581, PMID 12068104, PMID 10617197